# Metabolic pathways - Paraburkholderia acidiphila (part 2 of 11)
KEGG pathway pacp01100
Organism: Paraburkholderia acidiphila (Prokaryotes > Bacteria > Betaproteobacteria > Paraburkholderia)
Genes are placed on KEGG's reference pathway by orthology. The organism may not use every step.

De novo purine biosynthesis, PRPP + glutamine => IMP (module M00048, complete in this genome):
(10) 1-(5'-Phosphoribosyl)-5-amino-4-imidazolecarboxamide <=> 1-(5'-Phosphoribosyl)-5-formamido-4-imidazolecarboxamide. 10-Formyltetrahydrofolate + 1-(5'-Phosphoribosyl)-5-amino-4-imidazolecarboxamide <=> Tetrahydrofolate + 1-(5'-Phosphoribosyl)-5-formamido-4-imidazolecarboxamide (R04560, EC 2.1.2.3). Catalysed by phosphoribosylaminoimidazolecarboxamide formyltransferase / IMP cyclohydrolase: purH (FAZ97_02150).
(11) 1-(5'-Phosphoribosyl)-5-formamido-4-imidazolecarboxamide <=> IMP. IMP + H2O <=> 1-(5'-Phosphoribosyl)-5-formamido-4-imidazolecarboxamide (R01127, EC 3.5.4.10). Catalysed by phosphoribosylaminoimidazolecarboxamide formyltransferase / IMP cyclohydrolase: purH.

Pentose phosphate pathway (Pentose phosphate cycle) (module M00004, complete in this genome):
(1) beta-D-Glucose 6-phosphate <=> D-Glucono-1,5-lactone 6-phosphate. beta-D-Glucose 6-phosphate + NADP+ <=> D-Glucono-1,5-lactone 6-phosphate + NADPH + H+ (R02736, EC 1.1.1.363, 1.1.1.49). Catalysed by glucose-6-phosphate 1-dehydrogenase: zwf (FAZ97_10730), zwf (FAZ97_20520), FAZ97_29580. Alternatively: beta-D-Glucose 6-phosphate + NAD+ <=> D-Glucono-1,5-lactone 6-phosphate + NADH + H+ (R10907, EC 1.1.1.363). Catalysed by glucose-6-phosphate 1-dehydrogenase: zwf, FAZ97_29580.
(2) D-Glucono-1,5-lactone 6-phosphate <=> 6-Phospho-D-gluconate. D-Glucono-1,5-lactone 6-phosphate + H2O <=> 6-Phospho-D-gluconate (R02035, EC 3.1.1.31). Catalysed by 6-phosphogluconolactonase: pgl (FAZ97_10735); 6-phosphogluconolactonase: FAZ97_04205, FAZ97_18645, FAZ97_30400, FAZ97_34720.
(3) 6-Phospho-D-gluconate <=> D-Ribulose 5-phosphate. 6-Phospho-D-gluconate + NADP+ <=> D-Ribulose 5-phosphate + CO2 + NADPH + H+ (R01528, EC 1.1.1.44). Catalysed by 6-phosphogluconate dehydrogenase: gndA (FAZ97_24125). Alternatively: 6-Phospho-D-gluconate + NAD+ <=> D-Ribulose 5-phosphate + CO2 + NADH + H+ (R10221, EC 1.1.1.343). Catalysed by 6-phosphogluconate dehydrogenase: gndA.
(4) D-Ribulose 5-phosphate <=> D-Xylulose 5-phosphate (R01529, EC 5.1.3.1). Catalysed by ribulose-phosphate 3-epimerase: FAZ97_12510.
(5) From the product of step 3: D-Ribulose 5-phosphate <=> D-Ribose 5-phosphate. D-Ribose 5-phosphate <=> D-Ribulose 5-phosphate (R01056, EC 5.3.1.6). Catalysed by ribose 5-phosphate isomerase A: rpiA (FAZ97_08040).
(6) D-Ribose 5-phosphate + D-Xylulose 5-phosphate <=> Sedoheptulose 7-phosphate + D-Glyceraldehyde 3-phosphate. Sedoheptulose 7-phosphate + D-Glyceraldehyde 3-phosphate <=> D-Ribose 5-phosphate + D-Xylulose 5-phosphate (R01641, EC 2.2.1.1). Catalysed by transketolase: tkt (FAZ97_01890), tkt (FAZ97_26165).
(7) Sedoheptulose 7-phosphate + D-Glyceraldehyde 3-phosphate <=> D-Erythrose 4-phosphate + D-Fructose 6-phosphate (R08575, EC 2.2.1.2). Catalysed by transaldolase: tal (FAZ97_04140).
(8) D-Erythrose 4-phosphate + D-Xylulose 5-phosphate <=> D-Fructose 6-phosphate + D-Glyceraldehyde 3-phosphate. D-Fructose 6-phosphate + D-Glyceraldehyde 3-phosphate <=> D-Erythrose 4-phosphate + D-Xylulose 5-phosphate (R01067, EC 2.2.1.1). Catalysed by transketolase: tkt.
(9) D-Fructose 6-phosphate <=> alpha-D-Glucose 6-phosphate. alpha-D-Glucose 6-phosphate <=> D-Fructose 6-phosphate (R13199, EC 5.3.1.9). Catalysed by glucose-6-phosphate isomerase: FAZ97_07200.
(10) alpha-D-Glucose 6-phosphate <=> beta-D-Glucose 6-phosphate (R02739, EC 5.3.1.9). Catalysed by glucose-6-phosphate isomerase: FAZ97_07200.

Valine/isoleucine biosynthesis, pyruvate => valine / 2-oxobutanoate => isoleucine (module M00019, complete in this genome):
(1) Pyruvate <=> (S)-2-Acetolactate. (S)-2-Acetolactate + CO2 <=> 2 Pyruvate (R00226, EC 2.2.1.6). Catalysed by acetolactate synthase I/II/III large subunit: FAZ97_04230, FAZ97_04495, FAZ97_14040, FAZ97_21465, ilvB (FAZ97_30330), FAZ97_32810, FAZ97_34670; acetolactate synthase I/III small subunit: ilvN (FAZ97_04500).
(2) (S)-2-Acetolactate <=> 3-Hydroxy-3-methyl-2-oxobutanoic acid (R05071, EC 1.1.1.86). Catalysed by ketol-acid reductoisomerase: ilvC (FAZ97_04505).
(3) 3-Hydroxy-3-methyl-2-oxobutanoic acid => (R)-2,3-Dihydroxy-3-methylbutanoate. (R)-2,3-Dihydroxy-3-methylbutanoate + NADP+ <=> 3-Hydroxy-3-methyl-2-oxobutanoic acid + NADPH + H+ (R04440, EC 1.1.1.86). Catalysed by ketol-acid reductoisomerase: ilvC.
Alternative to steps 2-3: (S)-2-Acetolactate => (R)-2,3-Dihydroxy-3-methylbutanoate. (R)-2,3-Dihydroxy-3-methylbutanoate + NADP+ <=> (S)-2-Acetolactate + NADPH + H+ (R04439, EC 1.1.1.86). Catalysed by ketol-acid reductoisomerase: ilvC.
(4) (R)-2,3-Dihydroxy-3-methylbutanoate <=> 3-Methyl-2-oxobutanoic acid. (R)-2,3-Dihydroxy-3-methylbutanoate <=> 3-Methyl-2-oxobutanoic acid + H2O (R04441, EC 4.2.1.9). Catalysed by dihydroxy-acid dehydratase: ilvD (FAZ97_03610), ilvD (FAZ97_32965).
(5) 3-Methyl-2-oxobutanoic acid <=> L-Valine. L-Valine + 2-Oxoglutarate <=> 3-Methyl-2-oxobutanoic acid + L-Glutamate (R01214, EC 2.6.1.42). Catalysed by branched-chain amino acid aminotransferase: FAZ97_11605.
(6) New starting compound: 2-Oxobutanoate <=> (S)-2-Aceto-2-hydroxybutanoate. Pyruvate + 2-Oxobutanoate <=> (S)-2-Aceto-2-hydroxybutanoate + CO2 (R08648, EC 2.2.1.6). Catalysed by acetolactate synthase I/II/III large subunit: FAZ97_04230, FAZ97_04495, FAZ97_14040, FAZ97_21465, ilvB, FAZ97_32810, FAZ97_34670; acetolactate synthase I/III small subunit: ilvN.
(7) (S)-2-Aceto-2-hydroxybutanoate <=> (R)-3-Hydroxy-3-methyl-2-oxopentanoate (R05069, EC 1.1.1.86). Catalysed by ketol-acid reductoisomerase: ilvC.
(8) (R)-3-Hydroxy-3-methyl-2-oxopentanoate => (R)-2,3-Dihydroxy-3-methylpentanoate. (R)-2,3-Dihydroxy-3-methylpentanoate + NADP+ <=> (R)-3-Hydroxy-3-methyl-2-oxopentanoate + NADPH + H+ (R05068, EC 1.1.1.86). Catalysed by ketol-acid reductoisomerase: ilvC.
(9) (R)-2,3-Dihydroxy-3-methylpentanoate <=> (S)-3-Methyl-2-oxopentanoic acid. (R)-2,3-Dihydroxy-3-methylpentanoate <=> (S)-3-Methyl-2-oxopentanoic acid + H2O (R05070, EC 4.2.1.9). Catalysed by dihydroxy-acid dehydratase: ilvD.
(10) (S)-3-Methyl-2-oxopentanoic acid <=> L-Isoleucine. L-Isoleucine + 2-Oxoglutarate <=> (S)-3-Methyl-2-oxopentanoic acid + L-Glutamate (R02199, EC 2.6.1.42). Catalysed by branched-chain amino acid aminotransferase: FAZ97_11605.

Heme biosynthesis, plants and bacteria, glutamate => heme (module M00121, complete in this genome):
(1) L-Glutamate <=> L-Glutamyl-tRNA(Glu). tRNA(Glu) + L-Glutamate + ATP <=> L-Glutamyl-tRNA(Glu) + Diphosphate + AMP (R05578, EC 6.1.1.17). Catalysed by glutamyl-tRNA synthetase: FAZ97_06080.
(2) L-Glutamyl-tRNA(Glu) <=> (S)-4-Amino-5-oxopentanoate. L-Glutamyl-tRNA(Glu) + NADPH + H+ <=> (S)-4-Amino-5-oxopentanoate + tRNA(Glu) + NADP+ (R04109, EC 1.2.1.70). Catalysed by glutamyl-tRNA reductase: FAZ97_12605.
(3) (S)-4-Amino-5-oxopentanoate <=> 5-Aminolevulinate. 5-Aminolevulinate <=> (S)-4-Amino-5-oxopentanoate (R02272, EC 5.4.3.8). Catalysed by glutamate-1-semialdehyde 2,1-aminomutase: hemL (FAZ97_10755), FAZ97_23970.
(4) 5-Aminolevulinate <=> Porphobilinogen. 2 5-Aminolevulinate <=> Porphobilinogen + 2 H2O (R00036, EC 4.2.1.24). Catalysed by porphobilinogen synthase: hemB (FAZ97_13015).
(5) Porphobilinogen <=> Hydroxymethylbilane. 4 Porphobilinogen + H2O <=> Hydroxymethylbilane + 4 Ammonia (R00084, EC 2.5.1.61). Catalysed by hydroxymethylbilane synthase: hemC (FAZ97_03800).
(6) Hydroxymethylbilane <=> Uroporphyrinogen III. Hydroxymethylbilane <=> Uroporphyrinogen III + H2O (R03165, EC 4.2.1.75). Catalysed by uroporphyrinogen III methyltransferase / synthase: hemDX (FAZ97_03805).
(7) Uroporphyrinogen III <=> Coproporphyrinogen III. Uroporphyrinogen III <=> Coproporphyrinogen III + 4 CO2 (R03197, EC 4.1.1.37). Catalysed by uroporphyrinogen decarboxylase: FAZ97_14060.
(8) Coproporphyrinogen III <=> Protoporphyrinogen IX. Coproporphyrinogen III + Oxygen <=> Protoporphyrinogen IX + 2 CO2 + 2 H2O (R03220, EC 1.3.3.3). Catalysed by coproporphyrinogen III oxidase: hemF (FAZ97_04345). Alternatively: Coproporphyrinogen III + 2 S-Adenosyl-L-methionine <=> Protoporphyrinogen IX + 2 CO2 + 2 L-Methionine + 2 5'-Deoxyadenosine (R06895, EC 1.3.98.3). Catalysed by oxygen-independent coproporphyrinogen III oxidase: hemN (FAZ97_10880).
(9) Protoporphyrinogen IX <=> Protoporphyrin. Protoporphyrinogen IX + 3 Acceptor <=> Protoporphyrin + 3 Reduced acceptor (R12605, EC 1.3.99.-). Catalysed by protoporphyrinogen IX oxidase: FAZ97_01965, FAZ97_18450.
(10) Protoporphyrin <=> Heme. Protoporphyrin + Fe2+ <=> Heme + 2 H+ (R00310, EC 4.98.1.1). Catalysed by protoporphyrin/coproporphyrin ferrochelatase: FAZ97_02500.

Lysine biosynthesis, succinyl-DAP pathway, aspartate => lysine (module M00016, complete in this genome):
(1) L-Aspartate <=> 4-Phospho-L-aspartate. ATP + L-Aspartate <=> ADP + 4-Phospho-L-aspartate (R00480, EC 2.7.2.4). Catalysed by aspartate kinase: FAZ97_06030.
(2) 4-Phospho-L-aspartate <=> L-Aspartate 4-semialdehyde. L-Aspartate 4-semialdehyde + Orthophosphate + NADP+ <=> 4-Phospho-L-aspartate + NADPH + H+ (R02291, EC 1.2.1.11). Catalysed by aspartate-semialdehyde dehydrogenase: asd (FAZ97_22265).
(3) L-Aspartate 4-semialdehyde <=> (2S,4S)-4-Hydroxy-2,3,4,5-tetrahydrodipicolinate. L-Aspartate 4-semialdehyde + Pyruvate <=> (2S,4S)-4-Hydroxy-2,3,4,5-tetrahydrodipicolinate + H2O (R10147, EC 4.3.3.7). Catalysed by 4-hydroxy-tetrahydrodipicolinate synthase: FAZ97_05820, dapA (FAZ97_15290), dapA (FAZ97_27545), FAZ97_29990, FAZ97_30960.
(4) (2S,4S)-4-Hydroxy-2,3,4,5-tetrahydrodipicolinate <=> 2,3,4,5-Tetrahydrodipicolinate. 2,3,4,5-Tetrahydrodipicolinate + NAD+ + H2O <=> (2S,4S)-4-Hydroxy-2,3,4,5-tetrahydrodipicolinate + NADH + H+ (R04198, EC 1.17.1.8). Catalysed by 4-hydroxy-tetrahydrodipicolinate reductase: dapB (FAZ97_01930). Alternatively: 2,3,4,5-Tetrahydrodipicolinate + NADP+ + H2O <=> (2S,4S)-4-Hydroxy-2,3,4,5-tetrahydrodipicolinate + NADPH + H+ (R04199, EC 1.17.1.8). Catalysed by 4-hydroxy-tetrahydrodipicolinate reductase: dapB.
(5) 2,3,4,5-Tetrahydrodipicolinate <=> N-Succinyl-2-L-amino-6-oxoheptanedioate. Succinyl-CoA + 2,3,4,5-Tetrahydrodipicolinate + H2O <=> CoA + N-Succinyl-2-L-amino-6-oxoheptanedioate (R04365, EC 2.3.1.117). Catalysed by 2,3,4,5-tetrahydropyridine-2,6-dicarboxylate N-succinyltransferase: dapD (FAZ97_06250).
(6) N-Succinyl-2-L-amino-6-oxoheptanedioate <=> N-Succinyl-LL-2,6-diaminoheptanedioate. N-Succinyl-LL-2,6-diaminoheptanedioate + 2-Oxoglutarate <=> N-Succinyl-2-L-amino-6-oxoheptanedioate + L-Glutamate (R04475, EC 2.6.1.17). Catalysed by acetylornithine/N-succinyldiaminopimelate aminotransferase: FAZ97_10920; N-succinyldiaminopimelate aminotransferase: FAZ97_06255.
(7) N-Succinyl-LL-2,6-diaminoheptanedioate <=> LL-2,6-Diaminoheptanedioate. N-Succinyl-LL-2,6-diaminoheptanedioate + H2O <=> Succinate + LL-2,6-Diaminoheptanedioate (R02734, EC 3.5.1.18). Catalysed by succinyl-diaminopimelate desuccinylase: dapE (FAZ97_06240).
(8) LL-2,6-Diaminoheptanedioate <=> meso-2,6-Diaminoheptanedioate (R02735, EC 5.1.1.7). Catalysed by diaminopimelate epimerase: dapF (FAZ97_00365).
(9) meso-2,6-Diaminoheptanedioate <=> L-Lysine. meso-2,6-Diaminoheptanedioate <=> L-Lysine + CO2 (R00451, EC 4.1.1.20). Catalysed by diaminopimelate decarboxylase: lysA (FAZ97_12980).

Cobalamin biosynthesis, cobyrinate a,c-diamide => cobalamin (module M00122, complete in this genome):
(1) Cob(II)yrinate a,c diamide <=> Adenosyl cobyrinate a,c diamide. 2 ATP + 2 Cob(II)yrinate a,c diamide + [Reduced NADPH---hemoprotein reductase] <=> 2 Triphosphate + 2 Adenosyl cobyrinate a,c diamide + [Oxidized NADPH---hemoprotein reductase] (R12184, EC 2.5.1.17). Catalysed by cob(I)alamin adenosyltransferase: FAZ97_02345; cob(I)alamin adenosyltransferase: cobO (FAZ97_16405).
(2) Adenosyl cobyrinate a,c diamide <=> Adenosyl cobyrinate hexaamide. Adenosyl cobyrinate a,c diamide + 4 L-Glutamine + 4 ATP + 4 H2O <=> Adenosyl cobyrinate hexaamide + 4 L-Glutamate + 4 Orthophosphate + 4 ADP (R05225, EC 6.3.5.10). Catalysed by adenosylcobyric acid synthase: FAZ97_03695.
(3) Adenosyl cobyrinate hexaamide <=> Adenosyl cobinamide. ATP + Adenosyl cobyrinate hexaamide + (R)-1-Aminopropan-2-ol <=> ADP + Orthophosphate + Adenosyl cobinamide (R07302, EC 6.3.1.10). Catalysed by cobalamin biosynthesis protein CobC: FAZ97_03680; adenosylcobinamide-phosphate synthase: FAZ97_03685, FAZ97_10095.
(4) Adenosyl cobinamide <=> Adenosyl cobinamide phosphate. Adenosyl cobinamide + ATP <=> Adenosyl cobinamide phosphate + ADP (R05221, EC 2.7.1.156). Catalysed by adenosylcobinamide kinase / adenosylcobinamide-phosphate guanylyltransferase: cobU (FAZ97_03690). Alternatively: Adenosyl cobinamide + GTP <=> Adenosyl cobinamide phosphate + GDP (R06558, EC 2.7.1.156). Catalysed by adenosylcobinamide kinase / adenosylcobinamide-phosphate guanylyltransferase: cobU.
Alternative to steps 3-4: Adenosyl cobyrinate hexaamide <=> Adenosyl cobinamide phosphate. Adenosyl cobyrinate hexaamide + D-1-Aminopropan-2-ol O-phosphate + ATP <=> Adenosyl cobinamide phosphate + ADP + Orthophosphate (R06529, EC 6.3.1.10). Catalysed by cobalamin biosynthesis protein CobC: FAZ97_03680; adenosylcobinamide-phosphate synthase: FAZ97_03685, FAZ97_10095.
(5) Adenosyl cobinamide phosphate <=> Adenosine-GDP-cobinamide. Adenosyl cobinamide phosphate + GTP <=> Adenosine-GDP-cobinamide + Diphosphate (R05222, EC 2.7.7.62). Catalysed by adenosylcobinamide kinase / adenosylcobinamide-phosphate guanylyltransferase: cobU.
(6) New starting compound: Dimethylbenzimidazole <=> N1-(5-Phospho-alpha-D-ribosyl)-5,6-dimethylbenzimidazole. Nicotinate D-ribonucleotide + Dimethylbenzimidazole <=> Nicotinate + N1-(5-Phospho-alpha-D-ribosyl)-5,6-dimethylbenzimidazole + H+ (R04148, EC 2.4.2.21). Catalysed by nicotinate-nucleotide--dimethylbenzimidazole phosphoribosyltransferase: cobT (FAZ97_03660).
(7) N1-(5-Phospho-alpha-D-ribosyl)-5,6-dimethylbenzimidazole <=> alpha-Ribazole. N1-(5-Phospho-alpha-D-ribosyl)-5,6-dimethylbenzimidazole + H2O <=> alpha-Ribazole + Orthophosphate (R04594, EC 3.1.3.73). Catalysed by alpha-ribazole phosphatase: FAZ97_03320, cobC (FAZ97_03670).
(8) Adenosine-GDP-cobinamide + alpha-Ribazole <=> Cobamide coenzyme. Cobamide coenzyme + GMP <=> Adenosine-GDP-cobinamide + alpha-Ribazole (R05223, EC 2.7.8.26). Catalysed by adenosylcobinamide-GDP ribazoletransferase: FAZ97_03665.

Histidine biosynthesis, PRPP => histidine (module M00026, complete in this genome):
(1) 5-Phospho-alpha-D-ribose 1-diphosphate <=> 1-(5-Phospho-D-ribosyl)-ATP. 1-(5-Phospho-D-ribosyl)-ATP + Diphosphate <=> ATP + 5-Phospho-alpha-D-ribose 1-diphosphate (R01071, EC 2.4.2.17). Catalysed by ATP phosphoribosyltransferase: FAZ97_12800; ATP phosphoribosyltransferase regulatory subunit: FAZ97_05905.
(2) 1-(5-Phospho-D-ribosyl)-ATP <=> Phosphoribosyl-AMP. 1-(5-Phospho-D-ribosyl)-ATP + H2O <=> Phosphoribosyl-AMP + Diphosphate (R04035, EC 3.6.1.31). Catalysed by phosphoribosyl-ATP pyrophosphohydrolase: FAZ97_12760.
(3) Phosphoribosyl-AMP <=> 5-(5-Phospho-D-ribosylaminoformimino)-1-(5-phosphoribosyl)-imidazole-4-carboxamide. Phosphoribosyl-AMP + H2O <=> 5-(5-Phospho-D-ribosylaminoformimino)-1-(5-phosphoribosyl)-imidazole-4-carboxamide (R04037, EC 3.5.4.19). Catalysed by phosphoribosyl-AMP cyclohydrolase: hisI (FAZ97_12765).
(4) 5-(5-Phospho-D-ribosylaminoformimino)-1-(5-phosphoribosyl)-imidazole-4-carboxamide <=> N-(5'-Phospho-D-1'-ribulosylformimino)-5-amino-1-(5''-phospho-D-ribosyl)-4-imidazolecarboxamide (R04640, EC 5.3.1.16). Catalysed by phosphoribosylformimino-5-aminoimidazole carboxamide ribotide isomerase: hisA (FAZ97_12775).
(5) N-(5'-Phospho-D-1'-ribulosylformimino)-5-amino-1-(5''-phospho-D-ribosyl)-4-imidazolecarboxamide <=> D-erythro-1-(Imidazol-4-yl)glycerol 3-phosphate. N-(5'-Phospho-D-1'-ribulosylformimino)-5-amino-1-(5''-phospho-D-ribosyl)-4-imidazolecarboxamide + L-Glutamine <=> D-erythro-1-(Imidazol-4-yl)glycerol 3-phosphate + 1-(5'-Phosphoribosyl)-5-amino-4-imidazolecarboxamide + L-Glutamate (R04558, EC 4.3.2.10). Catalysed by imidazole glycerol-phosphate synthase subunit HisF: hisF (FAZ97_12770); imidazole glycerol-phosphate synthase subunit HisH: hisH (FAZ97_12780).
(6) D-erythro-1-(Imidazol-4-yl)glycerol 3-phosphate <=> 3-(Imidazol-4-yl)-2-oxopropyl phosphate. D-erythro-1-(Imidazol-4-yl)glycerol 3-phosphate <=> 3-(Imidazol-4-yl)-2-oxopropyl phosphate + H2O (R03457, EC 4.2.1.19). Catalysed by imidazoleglycerol-phosphate dehydratase: hisB (FAZ97_12785).
(7) 3-(Imidazol-4-yl)-2-oxopropyl phosphate <=> L-Histidinol phosphate. L-Histidinol phosphate + 2-Oxoglutarate <=> 3-(Imidazol-4-yl)-2-oxopropyl phosphate + L-Glutamate (R03243, EC 2.6.1.9). Catalysed by histidinol-phosphate aminotransferase: FAZ97_01465, FAZ97_10260, FAZ97_12790.
(8) L-Histidinol phosphate <=> L-Histidinol. Reaction R03013. No gene is listed for this step.
(9) L-Histidinol <=> L-Histidinal. L-Histidinol + NAD+ <=> L-Histidinal + NADH + H+ (R03012, EC 1.1.1.23). Catalysed by histidinol dehydrogenase: hisD (FAZ97_12795).
(10) L-Histidinal <=> L-Histidine. L-Histidinal + H2O + NAD+ <=> L-Histidine + NADH + H+ (R01163, EC 1.1.1.23). Catalysed by histidinol dehydrogenase: hisD.

Gluconeogenesis, oxaloacetate => fructose-6P (module M00003, complete in this genome):
(1) Oxaloacetate <=> Phosphoenolpyruvate. GTP + Oxaloacetate <=> GDP + Phosphoenolpyruvate + CO2 (R00431, EC 4.1.1.32). Catalysed by phosphoenolpyruvate carboxykinase (GTP): FAZ97_00120. Alternatively: ITP + Oxaloacetate <=> IDP + Phosphoenolpyruvate + CO2 (R00726, EC 4.1.1.32). Catalysed by phosphoenolpyruvate carboxykinase (GTP): FAZ97_00120.
(2) Phosphoenolpyruvate <=> 2-Phospho-D-glycerate. 2-Phospho-D-glycerate <=> Phosphoenolpyruvate + H2O (R00658, EC 4.2.1.11). Catalysed by enolase 1/2/3: FAZ97_05760.
(3) 2-Phospho-D-glycerate <=> 3-Phospho-D-glycerate (R01518, EC 5.4.2.11). Catalysed by 2,3-bisphosphoglycerate-dependent phosphoglycerate mutase: gpmA (FAZ97_01255); 2,3-bisphosphoglycerate-dependent phosphoglycerate mutase: FAZ97_02120.
(4) 3-Phospho-D-glycerate <=> 3-Phospho-D-glyceroyl phosphate. ATP + 3-Phospho-D-glycerate <=> ADP + 3-Phospho-D-glyceroyl phosphate (R01512, EC 2.7.2.3). Catalysed by phosphoglycerate kinase: pgk (FAZ97_11600).
(5) 3-Phospho-D-glyceroyl phosphate <=> D-Glyceraldehyde 3-phosphate. D-Glyceraldehyde 3-phosphate + Orthophosphate + NAD+ <=> 3-Phospho-D-glyceroyl phosphate + NADH + H+ (R01061, EC 1.2.1.12). Catalysed by glyceraldehyde 3-phosphate dehydrogenase (phosphorylating): gap (FAZ97_01895).
(6) D-Glyceraldehyde 3-phosphate <=> Glycerone phosphate (R01015, EC 5.3.1.1). Catalysed by triosephosphate isomerase (TIM): FAZ97_04550.
(7) Glycerone phosphate + D-Glyceraldehyde 3-phosphate <=> D-Fructose 1,6-bisphosphate. D-Fructose 1,6-bisphosphate <=> Glycerone phosphate + D-Glyceraldehyde 3-phosphate (R01068, EC 4.1.2.13). Catalysed by fructose-bisphosphate aldolase, class I: FAZ97_19760; fructose-bisphosphate aldolase, class II: FAZ97_11590.
(8) D-Fructose 1,6-bisphosphate <=> D-Fructose 6-phosphate. D-Fructose 1,6-bisphosphate + H2O <=> D-Fructose 6-phosphate + Orthophosphate (R00762, EC 3.1.3.11). Catalysed by fructose-1,6-bisphosphatase I: FAZ97_10435.

Ubiquinone biosynthesis, prokaryotes, chorismate (+ polyprenyl-PP) => ubiquinol (module M00117, complete in this genome):
(1) Chorismate <=> 4-Hydroxybenzoate. 4-Hydroxybenzoate + Pyruvate <=> Chorismate (R01302, EC 4.1.3.40). Catalysed by chorismate lyase: FAZ97_04090.
(2) 4-Hydroxybenzoate + all-trans-Polyprenyl diphosphate <=> 4-Hydroxy-3-polyprenylbenzoate. all-trans-Polyprenyl diphosphate + 4-Hydroxybenzoate <=> 4-Hydroxy-3-polyprenylbenzoate + Diphosphate (R05000, EC 2.5.1.39). Catalysed by 4-hydroxybenzoate polyprenyltransferase: FAZ97_02310.
(3) 4-Hydroxy-3-polyprenylbenzoate <=> 2-Polyprenylphenol. 2-Polyprenylphenol + CO2 <=> 4-Hydroxy-3-polyprenylbenzoate (R04985, EC 4.1.1.98). Catalysed by 4-hydroxy-3-polyprenylbenzoate decarboxylase: FAZ97_10810; flavin prenyltransferase: FAZ97_12625.
(4) 2-Polyprenylphenol <=> 2-Polyprenyl-6-hydroxyphenol. 2-Polyprenylphenol + NADPH + H+ + Oxygen <=> 2-Polyprenyl-6-hydroxyphenol + NADP+ + H2O (R08768, EC 1.14.13.240). Catalysed by 2-polyprenylphenol 6-hydroxylase: FAZ97_12565.
(5) 2-Polyprenyl-6-hydroxyphenol <=> 2-Polyprenyl-6-methoxyphenol. 2-Polyprenyl-6-hydroxyphenol + S-Adenosyl-L-methionine <=> 2-Polyprenyl-6-methoxyphenol + S-Adenosyl-L-homocysteine (R08769, EC 2.1.1.222). Catalysed by 2-polyprenyl-6-hydroxyphenyl methylase / 3-demethylubiquinone-9 3-methyltransferase: ubiG (FAZ97_10290).
(6) 2-Polyprenyl-6-methoxyphenol <=> 2-Methoxy-6-all-trans-polyprenyl-1,4-benzoquinol. 2-Polyprenyl-6-methoxyphenol + Oxygen <=> 2-Methoxy-6-all-trans-polyprenyl-1,4-benzoquinol + H2O (R12658, EC 1.14.13.-). Catalysed by 2-octaprenyl-6-methoxyphenol hydroxylase: FAZ97_02165.
(7) 2-Methoxy-6-all-trans-polyprenyl-1,4-benzoquinol <=> 5-Methoxy-2-methyl-3-(all-trans-polyprenyl)benzene-1,4-diol. S-Adenosyl-L-methionine + 2-Methoxy-6-all-trans-polyprenyl-1,4-benzoquinol <=> S-Adenosyl-L-homocysteine + 5-Methoxy-2-methyl-3-(all-trans-polyprenyl)benzene-1,4-diol (R09737, EC 2.1.1.201). Catalysed by demethylmenaquinone methyltransferase / 2-methoxy-6-polyprenyl-1,4-benzoquinol methylase: ubiE (FAZ97_12070).
(8) 5-Methoxy-2-methyl-3-(all-trans-polyprenyl)benzene-1,4-diol <=> 3-Demethylubiquinol. 5-Methoxy-2-methyl-3-(all-trans-polyprenyl)benzene-1,4-diol + Reduced acceptor + Oxygen <=> 3-Demethylubiquinol + Acceptor + H2O (R12067, EC 1.14.99.60). Catalysed by 3-demethoxyubiquinol 3-hydroxylase: coq7 (FAZ97_12420).
(9) 3-Demethylubiquinol <=> Ubiquinol. S-Adenosyl-L-methionine + 3-Demethylubiquinol <=> S-Adenosyl-L-homocysteine + Ubiquinol (R12657, EC 2.1.1.64). Catalysed by 2-polyprenyl-6-hydroxyphenyl methylase / 3-demethylubiquinone-9 3-methyltransferase: ubiG.

Methylcitrate cycle (module M00982, complete in this genome):
(1) Oxaloacetate + Propanoyl-CoA <=> 2-Methylcitrate. 2-Methylcitrate + CoA <=> Propanoyl-CoA + Oxaloacetate + H2O (R00931, EC 2.3.3.5). Catalysed by 2-methylcitrate synthase: prpC.
(2) 2-Methylcitrate <=> 2-Methyl-trans-aconitate. 2-Methylcitrate <=> 2-Methyl-trans-aconitate + H2O (R11263, EC 4.2.1.117). Catalysed by 2-methylcitrate dehydratase (2-methyl-trans-aconitate forming): acnD (FAZ97_16310).
(3) 2-Methyl-trans-aconitate <=> (Z)-But-2-ene-1,2,3-tricarboxylate (R11264, EC 5.3.3.-). Catalysed by 2-methylaconitate isomerase: prpF (FAZ97_16305).
Alternative to steps 2-3: 2-Methylcitrate <=> (Z)-But-2-ene-1,2,3-tricarboxylate. 2-Methylcitrate <=> (Z)-But-2-ene-1,2,3-tricarboxylate + H2O (R04424, EC 4.2.1.79). Catalysed by 2-methylcitrate dehydratase: FAZ97_22390.
(4) (Z)-But-2-ene-1,2,3-tricarboxylate <=> (2S,3R)-3-Hydroxybutane-1,2,3-tricarboxylate. (2S,3R)-3-Hydroxybutane-1,2,3-tricarboxylate <=> (Z)-But-2-ene-1,2,3-tricarboxylate + H2O (R04425, EC 4.2.1.99). Catalysed by aconitate hydratase 2 / 2-methylisocitrate dehydratase: acnB; aconitate hydratase A / 2-methylisocitrate dehydratase: acnA.
(5) (2S,3R)-3-Hydroxybutane-1,2,3-tricarboxylate <=> Succinate. (2S,3R)-3-Hydroxybutane-1,2,3-tricarboxylate <=> Pyruvate + Succinate (R00409, EC 4.1.3.30). Catalysed by isocitrate/methylisocitrate lyase: aceA (FAZ97_06155), FAZ97_28380; methylisocitrate lyase: prpB (FAZ97_16320).
(6) Succinate <=> Fumarate. Reaction R02164 (FAZ97_22355, FAZ97_22350, sdhC, sdhD), as in step 8 of module M00009.
(7) Fumarate <=> (S)-Malate. Reaction R01082 (FAZ97_09020, fumC), as in step 9 of module M00009.
(8) (S)-Malate <=> Oxaloacetate. Reaction R00342 (FAZ97_22375), as in step 10 of module M00009.

Deoxyribonucleotide biosynthesis, ADP/GDP/CDP/UDP => dATP/dGTP/dCTP/dUTP (module M00053, complete in this genome):
(1) ADP <=> dADP. dADP + Thioredoxin disulfide + H2O <=> Thioredoxin + ADP (R02017, EC 1.17.4.1). Catalysed by ribonucleoside-diphosphate reductase alpha chain: FAZ97_12195, FAZ97_16260; ribonucleoside-diphosphate reductase beta chain: FAZ97_12190.
(2) dADP <=> dATP. ATP + dADP <=> ADP + dATP (R01137, EC 2.7.4.6). Catalysed by nucleoside-diphosphate kinase: FAZ97_05840.
(3) New starting compound: GDP <=> dGDP. dGDP + Thioredoxin disulfide + H2O <=> GDP + Thioredoxin (R02019, EC 1.17.4.1). Catalysed by ribonucleoside-diphosphate reductase alpha chain: FAZ97_12195, FAZ97_16260; ribonucleoside-diphosphate reductase beta chain: FAZ97_12190.
(4) dGDP <=> dGTP. ATP + dGDP <=> ADP + dGTP (R01857, EC 2.7.4.6). Catalysed by nucleoside-diphosphate kinase: FAZ97_05840.
(5) New starting compound: CDP <=> dCDP. dCDP + Thioredoxin disulfide + H2O <=> Thioredoxin + CDP (R02024, EC 1.17.4.1). Catalysed by ribonucleoside-diphosphate reductase alpha chain: FAZ97_12195, FAZ97_16260; ribonucleoside-diphosphate reductase beta chain: FAZ97_12190.
(6) dCDP <=> dCTP. ATP + dCDP <=> ADP + dCTP (R02326, EC 2.7.4.6). Catalysed by nucleoside-diphosphate kinase: FAZ97_05840.
(7) New starting compound: UDP <=> dUDP. dUDP + Thioredoxin disulfide + H2O <=> Thioredoxin + UDP (R02018, EC 1.17.4.1). Catalysed by ribonucleoside-diphosphate reductase alpha chain: FAZ97_12195, FAZ97_16260; ribonucleoside-diphosphate reductase beta chain: FAZ97_12190.
(8) dUDP <=> dUTP. ATP + dUDP <=> ADP + dUTP (R02331, EC 2.7.4.6). Catalysed by nucleoside-diphosphate kinase: FAZ97_05840.

NAD biosynthesis, aspartate => quinolinate => NAD (module M00115, complete in this genome):
(1) L-Aspartate <=> Iminoaspartate. L-Aspartate + Oxygen <=> Iminoaspartate + Hydrogen peroxide (R00481, EC 1.4.3.16). Catalysed by L-aspartate oxidase: nadB (FAZ97_10985). Alternatively: L-Aspartate + NAD+ <=> Iminoaspartate + NADH + H+ (R07410, EC 1.4.1.21). Catalysed by aspartate dehydrogenase: FAZ97_32805. Alternatively: L-Aspartate + NADP+ <=> Iminoaspartate + NADPH + H+ (R07407, EC 1.4.1.21). Catalysed by aspartate dehydrogenase: FAZ97_32805.
(2) Iminoaspartate <=> Quinolinate. Quinolinate + 2 H2O + Orthophosphate <=> Iminoaspartate + Glycerone phosphate (R04292, EC 2.5.1.72). Catalysed by quinolinate synthase: nadA (FAZ97_10995).
(3) Quinolinate <=> Nicotinate D-ribonucleotide. Nicotinate D-ribonucleotide + Diphosphate + CO2 <=> Quinolinate + 5-Phospho-alpha-D-ribose 1-diphosphate (R03348, EC 2.4.2.19). Catalysed by nicotinate-nucleotide pyrophosphorylase (carboxylating): FAZ97_10990.
(4) Nicotinate D-ribonucleotide <=> Deamino-NAD+. ATP + Nicotinate D-ribonucleotide <=> Diphosphate + Deamino-NAD+ (R03005, EC 2.7.7.18). Catalysed by nicotinate-nucleotide adenylyltransferase: FAZ97_04340.
(5) Deamino-NAD+ <=> NAD+. ATP + Deamino-NAD+ + Ammonia <=> AMP + Diphosphate + NAD+ (R00189, EC 6.3.1.5). Catalysed by NAD+ synthase: nadE (FAZ97_15830). Alternatively: ATP + Deamino-NAD+ + L-Glutamine + H2O <=> AMP + Diphosphate + NAD+ + L-Glutamate (R00257, EC 6.3.5.1). Catalysed by NAD+ synthase (glutamine-hydrolysing): FAZ97_03850.

Trans-cinnamate degradation, trans-cinnamate => acetyl-CoA (module M00545, complete in this genome):
(1) trans-Cinnamate <=> cis-3-(3-Carboxyethenyl)-3,5-cyclohexadiene-1,2-diol. trans-Cinnamate + Oxygen + NADH + H+ <=> cis-3-(3-Carboxyethenyl)-3,5-cyclohexadiene-1,2-diol + NAD+ (R06783, EC 1.14.12.19). Catalysed by 3-phenylpropionate/trans-cinnamate dioxygenase ferredoxin reductase component: FAZ97_18195, FAZ97_20695, FAZ97_23035, FAZ97_27260, FAZ97_30440, FAZ97_32790; 3-phenylpropionate/trans-cinnamate dioxygenase subunit alpha: FAZ97_23015; 3-phenylpropionate/trans-cinnamate dioxygenase subunit beta: FAZ97_23020; 3-phenylpropionate/trans-cinnamate dioxygenase ferredoxin component: FAZ97_23025, FAZ97_29500, FAZ97_30430, FAZ97_30470, FAZ97_32850.
(2) cis-3-(3-Carboxyethenyl)-3,5-cyclohexadiene-1,2-diol <=> trans-2,3-Dihydroxycinnamate. cis-3-(3-Carboxyethenyl)-3,5-cyclohexadiene-1,2-diol + NAD+ <=> trans-2,3-Dihydroxycinnamate + NADH + H+ (R06785, EC 1.3.1.87). Catalysed by 2,3-dihydroxy-2,3-dihydrophenylpropionate dehydrogenase: hcaB (FAZ97_23030).
(3) From the substrate of step 1: trans-Cinnamate <=> trans-3-Hydroxycinnamate. Reaction R06781. No gene is listed for this step.
(4) trans-3-Hydroxycinnamate <=> trans-2,3-Dihydroxycinnamate. trans-3-Hydroxycinnamate + Oxygen + NADH + H+ <=> trans-2,3-Dihydroxycinnamate + H2O + NAD+ (R06787, EC 1.14.13.127). Catalysed by 3-(3-hydroxy-phenyl)propionate hydroxylase: FAZ97_17625, FAZ97_18320, FAZ97_23000, FAZ97_23890, FAZ97_26545.
(5) trans-2,3-Dihydroxycinnamate <=> 2-Hydroxy-6-ketononatrienedioate. trans-2,3-Dihydroxycinnamate + Oxygen <=> 2-Hydroxy-6-ketononatrienedioate (R06788, EC 1.13.11.16). Catalysed by 2,3-dihydroxyphenylpropionate 1,2-dioxygenase: FAZ97_22995.
(6) 2-Hydroxy-6-ketononatrienedioate <=> 2-Hydroxy-2,4-pentadienoate. 2-Hydroxy-6-ketononatrienedioate + H2O <=> 2-Hydroxy-2,4-pentadienoate + Fumarate (R06789, EC 3.7.1.14). Catalysed by 2-hydroxy-6-oxonona-2,4-dienedioate hydrolase: FAZ97_22970.
(7) 2-Hydroxy-2,4-pentadienoate <=> 4-Hydroxy-2-oxopentanoate. 2-Hydroxy-2,4-pentadienoate + H2O <=> 4-Hydroxy-2-oxopentanoate (R02601, EC 4.2.1.80). Catalysed by 2-keto-4-pentenoate hydratase: mhpD (FAZ97_22990).
